One subsystem of EbieneusiH348 (maureencarey/paradigm), a genome-scale metabolic model of an organism or community that the file does not name: 8 reactions and 1 gene.
The model file names no subsystems; reactions are grouped by the subsystem or pathway that their identifiers have in BiGG, VMH, KEGG or MetaCyc, so a group may be only a fragment of its pathway.

1. Fatty acid  CoA ligase  octadecanoate, EC 6.2.1.3
   ATP + CoA + Octadecanoate (n-C18:0) -> AMP + Diphosphate + Stearoyl-CoA (n-C18:0CoA)  (cytosol)
   Genes: EBI_26133-t26_1-p1

2. Linoleic acid:CoA ligase (AMP-forming), EC 6.2.1.3
   ATP + CoA + Linoleic acid (all cis C18:2) n-6 -> AMP + Linoleic coenzyme A + Diphosphate  (cytosol)
   Genes: EBI_26133-t26_1-p1

3. Fatty acid  CoA ligase  hexadecenoate
   ATP + CoA + Hexadecenoate (n-C16:1) -> AMP + Hexadecenoyl-CoA (n-C16:1CoA) + Diphosphate  (cytosol)
   Genes: EBI_26133-t26_1-p1

4. Gamma-Linolenic acid:CoA ligase (AMP-forming)
   ATP + CoA + Gamma-linolenic acid -> AMP + Gamma-linolenoyl-CoA + Diphosphate  (cytosol)
   Genes: EBI_26133-t26_1-p1

5. Fatty acid  CoA ligase  hexadecanoate, EC 6.2.1.3
   ATP + CoA + Hexadecanoate (n-C16:0) -> AMP + Palmitoyl-CoA (n-C16:0CoA) + Diphosphate  (cytosol)
   Genes: EBI_26133-t26_1-p1

6. Fatty acid  CoA ligase  octadecenoate
   ATP + CoA + Octadecenoate (n-C18:1) -> AMP + Octadecenoyl-CoA (n-C18:1CoA) + Diphosphate  (cytosol)
   Genes: EBI_26133-t26_1-p1

7. Alpha-Linolenic acid:CoA ligase (AMP-forming), EC 6.2.1.3
   ATP + CoA + Alpha-Linolenic acid, C18:3, n-3 -> AMP + Alpha-Linolenoyl-CoA + Diphosphate  (cytosol)
   Genes: EBI_26133-t26_1-p1

8. Fatty-acid--CoA ligase (octanoate), EC 6.2.1.3
   ATP + CoA + Octanoate (n-C8:0) -> AMP + Octanoyl-CoA (n-C8:0CoA) + Diphosphate  (cytosol)

Subsystem: Fatty acid activation